Taurine and hypotaurine metabolism in Gardnerella vaginalis
Subsystem of 2702.434 (emmamglass/bacterialvaginosis_interactions), a genome-scale metabolic model of Gardnerella vaginalis. It holds 3 reactions and 2 genes.
The model file names no subsystems; reactions are grouped by the subsystem or pathway that their identifiers have in BiGG, VMH, KEGG or MetaCyc, so a group may be only a fragment of its pathway.
Gene identifiers with a prefix, such as gvg:HMPREF0421_20575, appear to be sequence matches in KEGG and can belong to other species.

- Acetyl-CoA + Phosphate <=> Acetylphosphate + CoA in the cytosol. Acetyl-Coa:Phosphate Acetyltransferase (EC 2.3.1.8), encoded by gvg:HMPREF0421_20575.
- ATP + Acetate <=> ADP + Acetylphosphate in the cytosol. Acetate Kinase (Ec:2.7.2.1) (EC 2.7.2.15), encoded by gvh:HMPREF9231_0976.
- Cysteamine + O2 <=> Hypotaurine + H+ in the cytosol. Cysteamine:oxygen oxidoreductase (EC 1.13.11.19), no gene assigned.